AGORA2 Campylobacter jejuni subsp jejuni 260 94: Nucleotide sugar metabolism
Organism: Campylobacter jejuni subsp jejuni 260 94
6 reactions and 6 genes.

reaction | equation | compartment | EC | gene rule | PMID
GTP:alpha-D-glucose-1-phosphate guanylyltransferase | D-Glucose 1-phosphate + GTP + H+ → GDP-glucose + Diphosphate | cytosol | - | CJJ26094_RS01445 or WP_002856736.1 | -
CDP-3,6-dideoxy-D-glucose 2-epimerase | CDP-3,6-dideoxy-D-glucose ⇌ CDP-3,6-dideoxy-D-mannose | cytosol | - | WP_002852786.1 or CJJ26094_RS07235 | -
ADP:glucose-1-phosphate adenylyltransferase | ADP + D-Glucose 1-phosphate + H+ ⇌ ADP alpha-D-glucoside(2-) + phosphate | cytosol | - | WP_004298126.1 | -
Glucose-1-Phosphate Thymidylyltransferase | dTTP + D-Glucose 1-phosphate + H+ → dTDP-glucose(2-) + Diphosphate | cytosol | 2.7.7.24 | - | -
DTDPglucose 4, 6-Dehydratase | dTDP-glucose(2-) → dTDP-4-dehydro-6-deoxy-alpha-D-glucose(2-) + H2O | cytosol | 4.2.1.46 | - | -
UDP-4-amino-4-deoxy-L-arabinose--oxoglutarate aminotransferase | L-glutamate + UDP-4-ketopentose ⇌ 2-Oxoglutarate + UDP-4-amino-4-deoxy-L-arabinose | cytosol | - | WP_002853589.1 | -

Genes: CJJ26094_RS01445, WP_002856736.1, WP_002852786.1, CJJ26094_RS07235, WP_004298126.1, WP_002853589.1